One subsystem of Model Exported from COBRA Toolbox (felipeg210303/GEMcompare), a genome-scale metabolic model of Bacillus subtilis subsp. subtilis str. 168: 4 reactions and 102 genes.

reaction | equation | compartment | EC | gene rule | PMID
Carbamoyl-phosphate synthase small chain (EC 6.3.5.5);Carbamoyl-phosphate synthase large chain (EC 6.3.5.5)(BSU11240);Carbamoyl-phosphate synthase large chain (EC 6.3.5.5)(BSU15520) | 2 ATP|Adenosine 5'-triphosphate|atp + L-Glutamine|L-2-Aminoglutaramic acid|L-glutamine|l-glutamine + H2O|Water|HO-|OH-|h2o + HCO3-|Bicarbonate|Hydrogencarbonate|Acid carbonate|Carbonic acid|Dihydrogen carbonate|H2CO3|carbonic acid|carbonicacid|HCO(3-)|HCO3(-) -> 2 ADP|Adenosine 5'-diphosphate|adp + Carbamoyl phosphate|Carbamoylphosphate|carbamoyl-phosphate|carbamoyl phosphate + L-Glutamate|L-Glutamic acid|L-Glutaminic acid|L-glutamate|GLU|Glutamate|l-glutamate|Glutaminic acid|2-Aminoglutaric acid|glutamate|DL-Glutamate|DL-Glutaminic acid + H+|h+ + Orthophosphate|Phosphate|Phosphoric acid|Orthophosphoric acid|phosphate|pi | unknown or cytosol or extracellular | - | (carA [BSU11230] and carB [BSU11240]) or (pyrAA [BSU15510] and pyrAB [BSU15520]) | -
DNA polymerase III beta subunit;DNA gyrase subunit B(BSU00060);DNA gyrase subunit A(BSU00070);DNA polymerase III subunits gamma and Tau(BSU00190);DNA polymerase III delta prime subunit(BSU00310);DNA-cytosine methyltransferase (EC 2.1.1.37)(BSU06060);DNA ligase (EC 6.5.1.2)(BSU06620);ATP-dependent DNA ligase (EC 6.5.1.1) clustered with Ku protein, LigD(BSU13400);DNA topoisomerase I (EC 5.99.1.2)(BSU16120);DNA polymerase III alpha subunit (EC 2.7.7.7)(BSU16580);DNA polymerase III alpha subunit (EC 2.7.7.7)(BSU29230);Probable DNA polymerase yorL (EC 2.7.7.7)(BSU20340);ATP-dependent DNA ligase (EC 6.5.1.1)(BSU20500);DNA polymerase III delta subunit (EC 2.7.7.7)(BSU25560);Topoisomerase IV subunit B (EC 5.99.1.-)(BSU18090);Topoisomerase IV subunit A (EC 5.99.1.-)(BSU18100);DNA primase (EC 2.7.7.-)(BSU25210);Replicative DNA helicase (EC 3.6.1.-) [SA14-24](BSU40440);ATP-dependent DNA helicase UvrD/PcrA(BSU06610);helicase PriA essential for oriC/DnaA-independent DNA replication(BSU15710);Chromosomal replication initiator protein DnaA(BSU00010);Chromosome partition protein smc(BSU15940);Chromosome replication initiation protein dnaD(BSU22350);DNA-binding protein hBsu(BSU22790);Segregation and condensation protein B(BSU23210);Segregation and condensation protein A(BSU23220);helicase loader DnaI(BSU28980);helicase loader DnaB(BSU28990);Single-stranded DNA-binding protein(BSU40900) | 0.884 dATP|2'-Deoxyadenosine 5'-triphosphate|Deoxyadenosine 5'-triphosphate|Deoxyadenosine triphosphate|datp + 0.6684 dCTP|Deoxycytidine 5'-triphosphate|Deoxycytidine triphosphate|2'-Deoxycytidine 5'-triphosphate|dctp + 0.6692 dGTP|2'-Deoxyguanosine 5'-triphosphate|Deoxyguanosine 5'-triphosphate|Deoxyguanosine triphosphate|dgtp + 0.8807 dTTP|Deoxythymidine triphosphate|Deoxythymidine 5'-triphosphate|TTP|ttp <-> DNA|DNAn|DNAn+1|(Deoxyribonucleotide)n|(Deoxyribonucleotide)m|(Deoxyribonucleotide)n+m|Deoxyribonucleic acid + 3.1023 Pyrophosphate|Pyrophosphoric acid|Diphosphate|PPi|diphosphate|pyrophosphate | unknown or cytosol or extracellular | - | (dpoL [BSU20340] and dnaA [BSU00010] and dnaB [BSU28990] and dnaC [BSU40440] and dnaD [BSU22350] and dnaEC [BSU29230] and dnaG [BSU25210] and dnaI [BSU28980] and dnaN [BSU00020] and dnaX [BSU00190] and holA [BSU25560] and holB [BSU00310] and ligA [BSU06620] and pcrA [BSU06610] and polC [BSU16580] and priA [BSU15710] and ssbA [BSU40900] and gyrA [BSU00070] and gyrB [BSU00060] and hbs [BSU22790] and parC [BSU18100] and parE [BSU18090] and smc [BSU15940] and topA [BSU16120] and scpA [BSU23220] and spcB [BSU23210] and bsuMA [BSU06060] and yoqV [BSU20500]) or (dnaA [BSU00010] and dnaB [BSU28990] and dnaC [BSU40440] and dnaD [BSU22350] and dnaEC [BSU29230] and dnaG [BSU25210] and dnaI [BSU28980] and dnaN [BSU00020] and dnaX [BSU00190] and holA [BSU25560] and holB [BSU00310] and ligA [BSU06620] and pcrA [BSU06610] and polC [BSU16580] and priA [BSU15710] and ssbA [BSU40900] and gyrA [BSU00070] and gyrB [BSU00060] and hbs [BSU22790] and parC [BSU18100] and parE [BSU18090] and smc [BSU15940] and topA [BSU16120] and scpA [BSU23220] and spcB [BSU23210] and bsuMA [BSU06060] and ligD [BSU13400]) | -
DNA-directed RNA polymerase beta subunit (EC 2.7.7.6);DNA-directed RNA polymerase beta' subunit (EC 2.7.7.6)(BSU01080);DNA-directed RNA polymerase alpha subunit (EC 2.7.7.6)(BSU01430);Ribonuclease III (EC 3.1.26.3)(BSU15930);tRNA (Guanine37-N1) -methyltransferase (EC 2.1.1.31)(BSU16030);Ribonuclease P protein component (EC 3.1.26.5)(BSU41050);DNA-directed RNA polymerase subunit omega (RNAP omega subunit) (EC 2.7.7.6) (Transcriptase subunit omega) (RNA polymerase omega subunit)(BSU15690);tRNA (5-methylaminomethyl-2-thiouridylate)-methyltransferase (EC 2.1.1.61)(BSU27500);tRNA (cytosine34-2'-O-)-methyltransferase (EC 2.1.1.-)(BSU08930);DNA-directed RNA polymerase subunit delta(BSU37160);tRNA nucleotidyltransferase (EC 2.7.7.25)(BSU22450);Two-component sensor kinase SA14-24(BSU40400);Sigma-M negative effector(BSU09510);Transcription termination protein NusA(BSU16600);RNA polymerase sigma factor RpoD(BSU25200);Two-component response regulator SA14-24(BSU40410) | 0.7706 ATP|Adenosine 5'-triphosphate|atp + 0.5853 CTP|Cytidine 5'-triphosphate|Cytidine triphosphate|ctp + 0.9496 GTP|Guanosine 5'-triphosphate|gtp + 0.6331 UTP|Uridine 5'-triphosphate|Uridine triphosphate|utp -> mRNA + 2.9386 Pyrophosphate|Pyrophosphoric acid|Diphosphate|PPi|diphosphate|pyrophosphate | unknown or cytosol or extracellular | - | rpoA [BSU01430] and rpoB [BSU01070] and rpoC [BSU01080] and sigA [BSU25200] and cca [BSU22450] and trmL [BSU08930] and rnc [BSU15930] and rnpA [BSU41050] and trmD [BSU16030] and mnmA [BSU27500] and walR [BSU40410] and walK [BSU40400] and asiMA [BSU09510] and nusA [BSU16600] and rpoZ [BSU15690] | -
Protein synthesis (B. subtilis) | 0.3653 L-Arginyl-tRNA(Arg)|L-Arginyl-tRNA + 0.2801 L-Asparaginyl-tRNA(Asn)|Asn-tRNA(Asn)|Asparaginyl-tRNA(Asn) + 0.2801 L-Aspartyl-tRNA(Asp) + 0.1073 L-Cysteinyl-tRNA(Cys) + 0.4928 Glutaminyl-tRNA|L-Glutaminyl-tRNA(Gln)|Glutaminyl-tRNA(Gln)|Gln-tRNA(Gln) + 0.4928 L-Glutamyl-tRNA(Glu)|L-Glutamyl-tRNA-Glu + 0.7723 Glycyl-tRNA(Gly) + 0.1546 L-Histidyl-tRNA(His) + 0.5107 L-Isoleucyl-tRNA(Ile) + 0.6555 L-Leucyl-tRNA|L-Leucyl-tRNA(Leu) + 0.6114 L-Lysyl-tRNA|L-Lysyl-tRNA(Lys) + 0.2145 L-Methionyl-tRNA|L-Methionyl-tRNA(Met) + 0.3329 L-Phenylalanyl-tRNA(Phe) + 0.3041 L-Prolyl-tRNA(Pro) + 0.4091 L-Seryl-tRNA(Ser) + 0.3526 L-Threonyl-tRNA(Thr) + 0.1028 L-Tryptophanyl-tRNA(Trp) + 0.2097 L-Tyrosyl-tRNA(Tyr) + 0.5807 L-Valyl-tRNA(Val) <-> Protein + 0.5051 tRNA(Ala) + 0.2801 tRNA(Asn) + 0.2801 tRNA(Asp) + 0.1073 tRNA(Cys) + 0.4928 tRNA(Gln) + 0.4928 tRNA(Glu)|tRNA (Glu)|tRNA-Glu + 0.7723 tRNA(Gly) + 0.1546 tRNA(His) + 0.5107 tRNA(Ile) + 0.3653 L-Alanyl-tRNA|L-Alanyl-tRNA(Ala) + 0.6555 tRNA(Leu) + 0.6114 tRNA(Lys) + 0.2145 tRNA(Met) + 0.3329 tRNA(Phe) + 0.3041 tRNA(Pro) + 0.4091 tRNA(Ser) + 0.3526 tRNA(Thr) + 0.1028 tRNA(Trp) + 0.2097 tRNA(Tyr) + 0.5807 tRNA(Val) | unknown or cytosol or extracellular | - | tilS [BSU00670] and rpmGB [BSU00990] and rplA [BSU01030] and rplJ [BSU01040] and rplL [BSU01050] and rpsL [BSU01100] and rpsG [BSU01110] and rpsJ [BSU01150] and rplC [BSU01160] and rplD [BSU01170] and rplW [BSU01180] and rplB [BSU01190] and rpsS [BSU01200] and rplV [BSU01210] and rpsC [BSU01220] and rplP [BSU01230] and rpmC [BSU01240] and rpsQ [BSU01250] and rplNA [BSU01260] and rplX [BSU01270] and rplE [BSU01280] and rpsNA [BSU01290] and rpsH [BSU01300] and rplF [BSU01310] and rplR [BSU01320] and rpsE [BSU01330] and rpmD [BSU01340] and rplO [BSU01350] and rpmJ [BSU01400] and rpsM [BSU01410] and rpsK [BSU01420] and rplQ [BSU01440] and rplM [BSU01490] and rpsI [BSU01500] and rpmF [BSU15080] and rpmB [BSU15820] and rpsP [BSU15990] and rplS [BSU16040] and rpsB [BSU16490] and rpsO [BSU16680] and rpmGA [BSU24900] and rpsU [BSU25410] and rpsT [BSU25550] and rpmA [BSU27940] and rplU [BSU27960] and rplT [BSU28850] and rpmI [BSU28860] and rpsD [BSU29660] and rpmEA [BSU37070] and rplI [BSU40500] and rpsR [BSU40890] and rpsF [BSU40910] and rpmH [BSU41060] and fmt [BSU15730] | -

Subsystem: Macromolecular Synthesis